BR_LR (itsamit/BovineGut): Glutathione metabolism
Organism: an organism or community that the file does not name
10 reactions and 6 genes.
The model file names no subsystems; reactions are grouped by the subsystem or pathway that their identifiers have in BiGG, VMH, KEGG or MetaCyc, so a group may be only a fragment of its pathway.

reaction | equation | compartment | EC | gene rule | PMID
L cysteinylglycine dipeptidase | Cys-Gly + H2O <-> Glycine + L-Cysteine | c0br | 3.4.11.1, 3.4.11.2, 3.4.11.23 | fig|6666666.1104739.peg.683 or fig|6666666.1104739.peg.1383 | -
gamma-L-Glutamyl-L-cysteine:glycine ligase (ADP-forming) | ATP + Glycine + gamma-Glutamylcysteine -> ADP + Phosphate + H+ + GSH | c0br | 6.3.2.3 | - | -
Thiosulfate:thiol sulfurtransferase | 2 GSH + H2S2O3 <-> Oxidized glutathione + H+ + Sulfite + H2S | c0br | 2.8.1.3 | fig|6666666.1104739.peg.539 | -
L-Glutamate:L-cysteine gamma-ligase (ADP-forming) | ATP + L-Glutamate + L-Cysteine -> gamma-Glutamylcysteine + ADP + Phosphate + H+ | c0br | 6.3.2.2 | - | -
Isocitrate:NADP+ oxidoreductase (decarboxylating) | NADP + Isocitrate -> NADPH + CO2 + 2-Oxoglutarate | c0br | 1.1.1.42 | - | -
L cysteinylglycine dipeptidase | Cys-Gly + H2O <-> Glycine + L-Cysteine | c0lr | 3.4.11.1, 3.4.11.2, 3.4.11.23 | fig|6666666.1104740.peg.2028 or fig|6666666.1104740.peg.117 | -
gamma-L-Glutamyl-L-cysteine:glycine ligase (ADP-forming) | ATP + Glycine + gamma-Glutamylcysteine -> ADP + Phosphate + H+ + GSH | c0lr | 6.3.2.3 | - | -
Thiosulfate:thiol sulfurtransferase | 2 GSH + H2S2O3 <-> Oxidized glutathione + H+ + Sulfite + H2S | c0lr | 2.8.1.3 | fig|6666666.1104740.peg.319 | -
glutathione:NADP+ oxidoreductase | Oxidized glutathione + NADPH + H+ -> 2 GSH + NADP | c0lr | 1.6.4.2, 1.8.1.7 | unknown gene | -
L-Glutamate:L-cysteine gamma-ligase (ADP-forming) | ATP + L-Glutamate + L-Cysteine -> gamma-Glutamylcysteine + ADP + Phosphate + H+ | c0lr | 6.3.2.2 | - | -